AGORA2 Salmonella enterica subsp enterica serovar Enteritidis str 78 1757: Propanoate metabolism
Organism: Salmonella enterica subsp enterica serovar Enteritidis str 78 1757
11 reactions and 17 genes.

1. S Propane 1 2 diol dehydratase (12PPDSDH), EC 4.2.1.28
   (S)-propane-1,2-diol → H2O + Propanal  (cytosol)
   Genes: SEEE1757_RS38255 or SEEE1757_RS38265 or SEEE1757_RS38260

2. Acetoacetyl Coenzyme A:Acetate Coa-Transferase (AACOAT), EC 6.2.1.16
   Acetoacetate + ATP + CoA → Acetoacetyl-CoA + AMP + Diphosphate  (cytosol)
   Genes: unknown gene and SEEE1757_RS34385

3. 2-Oxobutanoate formate lyase (OBTFL), EC 2.3.1.54
   2-Oxobutanoate + CoA → Formate + Propanoyl-CoA  (cytosol)
   Genes: (SEEE1757_RS32740 or SEEE1757_RS24680 or SEEE1757_RS32300 or SEEE1757_RS31200) or SEEE1757_RS31200

4. 2-Methylcitrate Synthase (MCITS), EC 2.3.3.5
   H2O + Oxaloacetate + Propanoyl-CoA → 2-methylcitrate(3-) + CoA + H+  (cytosol)
   Genes: SEEE1757_RS44170

5. 2-methylcitrate dehydratase (MCITD), EC 4.2.1.79
   2-methylcitrate(3-) → (Z)-but-2-ene-1,2,3-tricarboxylate + H2O  (cytosol)
   Genes: SEEE1757_RS44175

6. 2-methylisocitrate dehydratase (MICITD), EC 4.2.1.99
   (Z)-but-2-ene-1,2,3-tricarboxylate + H2O → (2S,3R)-3-hydroxybutane-1,2,3-tricarboxylate  (cytosol)

7. methylisocitrate lyase (MCITL2), EC 4.1.3.30
   (2S,3R)-3-hydroxybutane-1,2,3-tricarboxylate ⇌ Pyruvate + Succinate  (cytosol)
   Genes: SEEE1757_RS44165

8. Phosphate acetyltransferase (PTA2), EC 2.3.1.8
   phosphate + Propanoyl-CoA → CoA + Propanoyl phosphate  (cytosol)
   Genes: SEEE1757_RS25785

9. Propionate kinase (PPAKr), EC 2.7.2.1
   ADP + Propanoyl phosphate ⇌ ATP + Propionate  (cytosol)
   Genes: (SEEE1757_RS31205 or SEEE1757_RS25790) or SEEE1757_RS31205 or SEEE1757_RS38340

10. Acetate Coenzyme A Ligase (ADP-Forming) (ACCOAL), EC 6.2.1.13
   ATP + CoA + Propionate → ADP + phosphate + Propanoyl-CoA  (cytosol)
   Genes: SEEE1757_RS44180 and SEEE1757_RS28170

11. Acetyl Coenzyme A Synthase (Propionate) (ACS2), EC 6.2.1.17
   ATP + CoA + Propionate → AMP + Propanoyl-CoA + Diphosphate  (cytosol)
   Genes: SEEE1757_RS44180

Genes: SEEE1757_RS38255, SEEE1757_RS38265, SEEE1757_RS38260, SEEE1757_RS34385, SEEE1757_RS44180, SEEE1757_RS28170, SEEE1757_RS44175, SEEE1757_RS44165, SEEE1757_RS44170, SEEE1757_RS32740, SEEE1757_RS24680, SEEE1757_RS32300, SEEE1757_RS31200, SEEE1757_RS31205, SEEE1757_RS25790, SEEE1757_RS38340, SEEE1757_RS25785